Cardiolipin Biosynthesis CL(20:3(11Z,14Z,17Z)/22:5(4Z,7Z,10Z,13Z,16Z)/18:2(9Z,12Z)/18:4(6Z,9Z,12Z,15Z)) (SMP0340217)

Organism: Mus musculus
Category: Metabolite Pathway / Metabolic

Summary
Cardiolipin (CL) is an important component of the inner mitochondrial membrane where it constitutes about 20% of the total lipid composition. It is essential for the optimal function of numerous enzymes that are involved in mitochondrial energy metabolism (Wikipedia). Cardiolipin biosynthesis occurs mainly in the mitochondria, but there also exists an alternative synthesis route for CDP-diacylglycerol that takes place in the endoplasmic reticulum. This second route may supplement this pathway. All membrane-localized enzymes are coloured dark green in the image. First, dihydroxyacetone phosphate (or glycerone phosphate) from glycolysis is used by the cytosolic enzyme glycerol-3-phosphate dehydrogenase [NAD(+)] to synthesize sn-glycerol 3-phosphate. Second, the mitochondrial outer membrane enzyme glycerol-3-phosphate acyltransferase esterifies an acyl-group to the sn-1 position of sn-glycerol 3-phosphate to form 1-acyl-sn-glycerol 3-phosphate (lysophosphatidic acid or LPA). Third, the enzyme 1-acyl-sn-glycerol-3-phosphate acyltransferase converts LPA into phosphatidic acid (PA or 1,2-diacyl-sn-glycerol 3-phosphate) by esterifying an acyl-group to the sn-2 position of the glycerol backbone. PA is then transferred to the inner mitochondrial membrane to continue cardiolipin synthesis. Fourth, magnesium-dependent phosphatidate cytidylyltransferase catalyzes the conversion of PA into CDP-diacylglycerol. Fifth, CDP-diacylglycerol--glycerol-3-phosphate 3-phosphatidyltransferase synthesizes phosphatidylglycerophosphate (PGP). Sixth, phosphatidylglycerophosphatase and protein-tyrosine phosphatase dephosphorylates PGP to form phosphatidylglycerol (PG). Last, cardiolipin synthase catalyzes the synthesis of cardiolipin by transferring a phosphatidyl group from a second CDP-diacylglycerol to PG. It requires a divalent metal cation cofactor.

Reactions among these elements
1. Dihydroxyacetone phosphate + NADH => Glycerol 3-phosphate + NAD; catalysed by Glycerol-3-phosphate dehydrogenase [NAD(+)], cytoplasmic (Gpd1)

Proteins
Glycerol-3-phosphate dehydrogenase [NAD(+)], cytoplasmic (Gpd1, P13707); Glycerol-3-phosphate dehydrogenase [NAD(+)], cytoplasmic (Gpd1, Q5DTS5); 1-Acyl-sn-glycerol-3-phosphate acyltransferase epsilon (Agpat5, Q9D1E8); 1-acyl-sn-glycerol-3-phosphate acyltransferase epsilon (Agpat5, Q8CGN6); Phosphatidate cytidylyltransferase 2 (Cds2, Q99L43); Phosphatidate cytidylyltransferase 2 (Cds2, Q6NSU1); CDP-diacylglycerol--glycerol-3-phosphate 3-phosphatidyltransferase, mitochondrial (Pgs1, Q8BHF7); CDP-diacylglycerol--glycerol-3-phosphate 3-phosphatidyltransferase, mitochondrial (Pgs1, Q8R4R7); Phosphatidylglycerophosphatase and protein-tyrosine phosphatase 1 (Ptpmt1, Q66GT5); Phosphatidylglycerophosphatase and protein-tyrosine phosphatase 1 (Ptpmt1, Q9D622); Glycerol-3-phosphate acyltransferase; Cardiolipin synthase

Genes in the diagram
Gpam, Crls1

Metabolites
Coenzyme A; Cytidine monophosphate; Cytidine triphosphate; Dihydroxyacetone phosphate; Eicosatrienoyl-CoA; Glycerol 3-phosphate; Hydrogen Ion; NAD; NADH; Osbondoyl-CoA; PG(16:0/16:0); Phosphate; Pyrophosphate; Water

References
PMID 3027100, PMID 3755721, PMID 3015943, PMID 1721057, PMID 16682971, PMID 16141072